One subsystem of AGORA2 Escherichia coli O10K5LH4 str ATCC 23506, a genome-scale metabolic model of Escherichia coli O10K5LH4 str ATCC 23506, version 2.01: 6 reactions and 6 genes.

- Apigenin 7-O-beta-D-glucoside + UDP-apiose <=> Apigenin 7-O-[beta-D-apiosyl-(1->2)-beta-D-glucoside] + H+ + UDP in the cytosol. UDP-apiose:apigenin 7-O-beta-D-glucoside 2-O-beta-D-apiofuranosyltransferase, encoded by ECK5_RS22205.
- L-arabinose + ATP <=> ADP + beta-L-Arabinose 1-phosphate in the cytosol. ATP:L-arabinose 1-phosphotransferase, encoded by ECK5_RS04060 or WP_000144073.1.
- H2O + Melibiose => D-Galactose + D-glucose in the cytosol. a-galactosidase (melibiose) (EC 3.2.1.22), encoded by ECK5_RS04750.
- H2O + Stachyose <=> D-Galactose + Raffinose in the cytosol. a-galactosidase (stachyose) (EC 3.2.1.22), encoded by ECK5_RS04750.
- H2O + Raffinose => D-Galactose + Sucrose in the cytosol. Raffinose galactohydrolase (EC 3.2.1.22), encoded by ECK5_RS04750.
- H2O + Sucrose => D-Fructose + D-glucose in the cytosol. sucrose hydrolyzing enzyme (EC 3.2.1.26), encoded by ECK5_RS15460 or WP_001702467.1.

Genes: ECK5_RS22205, ECK5_RS04060, WP_000144073.1, ECK5_RS04750, ECK5_RS15460, WP_001702467.1

Subsystem: Plant polysaccharide degradation